new_model_v2 (LewisLabUCSD/celegans_reconciliation): Galactose metabolism
Organism: an organism or community that the file does not name
11 reactions and 9 genes.

reaction | equation | compartment | EC | gene rule | PMID
UDP-glucose 4-epimerase | UDPglucose <=> UDPgalactose | cytosol | - | C47B2.6 | -
UDP-glucose:alpha-D-galactose-1-phosphate uridylyltransferase | UDPglucose + alpha-D-Galactose 1-phosphate <=> D-Glucose 1-phosphate + UDPgalactose | cytosol | - | ZK1058.3 | -
Lactose galactohydrolase | H2O + Lactose => D-Glucose + D-Galactose | cytosol | - | T19B10.3 | -
ATP:D-galactose 1-phosphotransferase | ATP + D-Galactose => ADP + H+ + alpha-D-Galactose 1-phosphate | cytosol | - | M01D7.4 | -
galactitol:NAD+ 1-oxidoreductase | H+ + NADH + D-Galactose <=> NAD+ + Galactitol | cytosol | - | Y39G8B.1 | -
galactitol:NADP+ 1-oxidoreductase | H+ + NADPH + D-Galactose <=> NADP+ + Galactitol | cytosol | - | Y39G8B.1 | -
galactitol drain | Galactitol [cytosol] => Galactitol [extracellular space] | several | - | ND | -
Stachyose galactohydrolase | H2O + Stachyose <=> D-Galactose + Raffinose | cytosol | - | R07B7.11 | -
Raffinose galactohydrolase | H2O + Raffinose => D-Galactose + Sucrose | cytosol | - | R07B7.11 | -
sucrose glucohydrolase | H2O + Sucrose => D-Glucose + D-Fructose | cytosol | - | D2096.3 or R05F9.12 | -
melibiose galactohydrolase | H2O + Melibiose => D-Glucose + D-Galactose | cytosol | - | R07B7.11 | -